One subsystem of O_786 (SysBioChalmers/EnzymeConstrained_humanModels), a genome-scale metabolic model of Homo sapiens: 373 reactions and 56 genes (part 1 of 2).

reaction | equation | compartment | EC | gene rule | PMID
Transport into the Mitochondria (Carnitine) | ocosatetraenoylcarnitine [cytosol] <-> ocosatetraenoylcarnitine [mitochondria] | several | - | SLC25A20 | -
Aldehyde Dehydrogenase (Pristanal, NAD) | H2O + NAD+ + 2(S)-pristanal -> 2 H+ + NADH + pristanic acid | cytosol | - | ALDH3A2 | 11591435, 8528251
Fatty-Acid- Coenzyme A Ligase | ATP + CoA + pristanic acid -> AMP + PPi + Pristanoyl Coenzyme A | cytosol | 6.2.1.3 | SLC27A2 | 11591435
Transport into the Mitochondria (Carnitine) | eicosanoylcarnitine [cytosol] <-> eicosanoylcarnitine [mitochondria] | several | - | SLC25A20 | -
C160 Transport into the Mitochondria | L-palmitoylcarnitine [cytosol] <-> L-palmitoylcarnitine [mitochondria] | several | - | SLC25A20 | 14598172
C161 Transport into the Mitochondria | palmitoleoyl-carnitine [cytosol] <-> palmitoleoyl-carnitine [mitochondria] | several | 2.3.1.21 | SLC25A20 | -
C180 Transport into the Mitochondria | stearoylcarnitine [cytosol] <-> stearoylcarnitine [mitochondria] | several | - | SLC25A20 | 14598172
Transport of Octadecenoyl Coenzyme A into Mitochondrial Matrix | L-carnitine + oleoyl-CoA <-> CoA + octadecenoylcarnitine(5) | cytosol | 2.3.1.21 | CPT1A or CPT1B | 1988962
C181 Transport into the Mitochondria | octadecenoylcarnitine(5) [cytosol] <-> octadecenoylcarnitine(5) [mitochondria] | several | 2.3.1.21 | SLC25A20 | 14598172
Transport of Octadecenoyl Coenzyme A into Mitochondrial Matrix | CoA + octadecenoylcarnitine(5) <-> L-carnitine + oleoyl-CoA | mitochondria | 2.3.1.21 | CPT2 | 1528846, 1988962
C161 Transport into the Mitochondria | CoA + hexadecenoylcarnitine(9) <-> (2E)-hexadecenoyl-CoA + L-carnitine | mitochondria | 2.3.1.21 | CPT2 | -
Beta Oxidation Fatty Acid | (2E)-hexadecenoyl-CoA + 4 CoA + 3 FAD + 4 H2O + 4 NAD+ -> 4 acetyl-CoA + 3 FADH2 + 4 H+ + 4 NADH + octanoyl-CoA | mitochondria | 4.2.1.74 | ACADM or ACADS | -
Acetyl Coenzyme A C-Acyltransferase | CoA + 3-Oxo-Cis-8-Tetradecenoyl Coenzyme A <-> acetyl-CoA + Cis-6-Dodecenoyl Coenzyme A | mitochondria | 2.3.1.16 | HADHA or HADHB or ACAA2 | 10407780, 7775433
Acyl Coenzyme A Oxidase | O2 + Cis-6-Dodecenoyl Coenzyme A -> H2O2 + trans,cis-lauro-2,6-dienoyl-CoA | mitochondria | 1.3.3.6 | ACOX1 | 11356164, 7775433
Beta Oxidation of Med/Long Chain Fatty Acid | 3 CoA + 3 FAD + 3 H2O + 3 NAD+ + octanoyl-CoA -> 4 acetyl-CoA + 3 FADH2 + 3 H+ + 3 NADH | mitochondria | 1.3.99.3 | ACADM or ACADS | 2565344, 3035565
Trans-Oct-2-Enoyl Coenzyme A Reductase | NADP+ + octanoyl-CoA <-> (2E)-octenoyl-CoA + H+ + NADPH | mitochondria | 1.3.1.38 | PECR or MECR | 12654921
Acyl-CoA Oxidase | octanoyl-CoA + ubiquinone -> (2E)-octenoyl-CoA + ubiquinol | mitochondria | 1.3.3.6 | ACOX3 or ACOX1 | 17603022, 1774065, 3597357, 6240978, 7876265
Fatty Acid Beta Oxidation (C8->C6), Mitochondrial | CoA + FAD + H2O + NAD+ + octanoyl-CoA -> acetyl-CoA + FADH2 + H+ + hexanoyl-CoA + NADH | mitochondria | - | ACADM and ECHS1 and HADH and ACAA2 | 20195903, 20490924
Trans-Hex-2-Enoyl Coenzyme A Reductase | (2E)-hexenoyl-CoA + H+ + NADPH <-> hexanoyl-CoA + NADP+ | mitochondria | 1.3.1.38 | PECR or MECR | 12654921
Acyl-CoA Oxidase | hexanoyl-CoA + ubiquinone -> (2E)-hexenoyl-CoA + ubiquinol | mitochondria | 1.3.3.6 | ACOX3 or ACOX1 | 17603022, 1774065, 3597357, 6240978, 7876265
Fatty Acid Beta Oxidation (C6:1->C4:0), Mitochondrial | (2E)-hexenoyl-CoA + CoA + H2O + NAD+ -> acetyl-CoA + butyryl-CoA + H+ + NADH | mitochondria | - | ECHS1 and HADH and ACAA2 | 20195903, 20490924
Fatty Acid Beta Oxidation (C4->C2), Mitochondrial | butyryl-CoA + CoA + FAD + H2O + NAD+ -> 2 acetyl-CoA + FADH2 + H+ + NADH | mitochondria | - | ACADS and ECHS1 and HADH and ACAA2 | 20195903, 20490924
Fatty Acid Beta Oxidation (C6->C4), Mitochondrial | CoA + FAD + H2O + hexanoyl-CoA + NAD+ -> acetyl-CoA + butyryl-CoA + FADH2 + H+ + NADH | mitochondria | - | ACADM and ECHS1 and HADH and ACAA2 | 20195903, 20490924
Trans-Hexadec-2-Enoyl Coenzyme A Reductase | NADP+ + palmitoyl-CoA <-> (2E)-hexadecenoyl-CoA + H+ + NADPH | mitochondria | 1.3.1.38 | PECR or MECR | 12654921
Carnitine Transferase | (9E)-octadecenoylcarnitine + CoA <-> (2E)-octadecenoyl-CoA + L-carnitine | mitochondria | 2.6.1.1 | CPT2 | -
Beta Oxidation Fatty Acid | (2E)-octadecenoyl-CoA + 5 CoA + 4 FAD + 5 H2O + 5 NAD+ -> 5 acetyl-CoA + 4 FADH2 + 5 H+ + 5 NADH + octanoyl-CoA | mitochondria | 4.2.1.74 | ACADM or ACADS | -
Carnitine Transferase | CoA + Alpha-Linolenyl Carnitine <-> L-carnitine + linolenoyl-CoA | mitochondria | - | CPT2 | -
Carnitine Transferase | CoA + (9Z,12Z,15Z,18Z,21Z)-tetracosapentaenoylcarnitine <-> L-carnitine + (9Z,12Z,15Z,18Z,21Z)-tetracosapentaenoyl-CoA | mitochondria | - | CPT2 | -
Carnitine Transferase | CoA + (6Z,9Z,12Z,15Z,18Z)-tetracosapentaenoylcarnitine <-> L-carnitine + (6Z,9Z,12Z,15Z,18Z)-tetracosapentaenoyl-CoA | mitochondria | - | CPT2 | -
Carnitine Transferase | CoA + (9Z,12Z,15Z,18Z)-tetracosatetraenoylcarnitine <-> L-carnitine + (9Z,12Z,15Z,18Z)-tetracosatetraenoyl-CoA | mitochondria | 3.6.1.15 | CPT2 | -
Transport of 11-Octadecenoyl Carnitine into the Mitochondrial Matrix | CoA + 11-Octadecenoyl Carnitine <-> L-carnitine + 11-Octadecenoyl Coenzyme A | mitochondria | - | CPT2 | -
Beta Oxidation Fatty Acid | 5 CoA + 4 FAD + 5 H2O + 5 NAD+ + 11-Octadecenoyl Coenzyme A -> 5 acetyl-CoA + 4 FADH2 + 5 H+ + 5 NADH + octanoyl-CoA | mitochondria | 4.2.1.74 | ACADM or ACADS | -
Fatty Acid Beta Oxidation (C18:1->C16:1), Mitochondrial | CoA + FAD + H2O + NAD+ + 11-Octadecenoyl Coenzyme A -> acetyl-CoA + FADH2 + H+ + NADH + palmitoleoyl-CoA | mitochondria | - | ACADVL and HADHA and HADHB | 20195903, 20490924
Beta Oxidation Fatty Acid | 4 CoA + 3 FAD + 4 H2O + 4 NAD+ + palmitoleoyl-CoA -> 4 acetyl-CoA + 3 FADH2 + 4 H+ + 4 NADH + octanoyl-CoA | mitochondria | 4.2.1.74 | ACADM or ACADS | -
Fatty Acid Beta Oxidation (C16:1->C14:1), Mitochondrial | CoA + FAD + H2O + NAD+ + palmitoleoyl-CoA -> acetyl-CoA + FADH2 + H+ + NADH + 7-Tetradecenoyl Coenzyme A | mitochondria | - | ACADVL and HADHA and HADHB | 20195903, 20490924
Fatty Acid Beta Oxidation (C14:1->C12:1), Mitochondrial | CoA + FAD + H2O + NAD+ + 7-Tetradecenoyl Coenzyme A -> acetyl-CoA + FADH2 + H+ + NADH + 5-Dodecenoyl Coenzyme A | mitochondria | - | ACADVL and HADHA and HADHB | 20195903, 20490924
Fatty Acid Beta Oxidation (C12:1->C10:1), Mitochondrial | CoA + FAD + H2O + NAD+ + 5-Dodecenoyl Coenzyme A -> acetyl-CoA + FADH2 + H+ + NADH + trans-3-decenoyl-CoA | mitochondria | - | ACADM and ECHS1 and HADH and ACAA2 | 20195903, 20490924
Fatty Acid Beta Oxidation (C14:1->C14:1Oh), Mitochondrial | FAD + H2O + 7-Tetradecenoyl Coenzyme A -> FADH2 + 3-Hydroxy Tetradecenoyl-7 Coenzyme A | mitochondria | - | ACADVL and HADHA | 21281499
Transport of 3-Hydroxytetradecenoyl Coenzyme A from Mitochondria into Cytosol | 3-Hydroxy Tetradecenoyl-7 Coenzyme A [mitochondria] <-> 3-Hydroxy Tetradecenoyl-7 Coenzyme A [cytosol] | several | - | DBI | 20511713, 11859412, 16908521, 8001684
Production of 3-Hydroxytetradecenoyl Carnitine | L-carnitine + 3-Hydroxy Tetradecenoyl-7 Coenzyme A <-> CoA + 3-Hydroxy Tetradecenoyl-7-Carnitine | cytosol | - | CPT1A or CPT1B | 21281499
Production of 3-Hydroxyhexadecenoylcoa | FAD + H2O + palmitoleoyl-CoA -> FADH2 + 3-Hydroxyhexadecenoyl Coenzyme A | mitochondria | - | ACADVL and HADHA | 9510849
Transport of 3-Hydroxyhexadecenoylcoa from Mitochondria into the Cytosol | 3-Hydroxyhexadecenoyl Coenzyme A [mitochondria] <-> 3-Hydroxyhexadecenoyl Coenzyme A [cytosol] | several | - | DBI | 20511713, 11859412, 16908521, 8001684
Production of 3-Hydroxyhexadecenoylcarnitine | L-carnitine + 3-Hydroxyhexadecenoyl Coenzyme A <-> CoA + 3-Hydroxyhexadecenoylcarnitine | cytosol | - | CPT1A or CPT1B | -
Beta Oxidation of Fatty Acid | 5 CoA + 2 FAD + 5 H2O + linolenoyl-CoA + 5 NAD+ -> 5 acetyl-CoA + 2 FADH2 + 5 H+ + 5 NADH + octanoyl-CoA | mitochondria | 4.2.1.74 | ACADM or ACADS | -
Fatty Acid Beta Oxidation (C18:3->C16:3), Mitochondrial | CoA + FAD + H2O + linolenoyl-CoA + NAD+ -> acetyl-CoA + FADH2 + H+ + NADH + 7,10,13-Hexadecatrienoyl Coenzyme A | mitochondria | - | ACADVL and HADHA and HADHB | 20195903, 20490924
Fatty Acid Beta Oxidation (C16:3->C14:3), Mitochondrial | CoA + FAD + H2O + NAD+ + 7,10,13-Hexadecatrienoyl Coenzyme A -> acetyl-CoA + FADH2 + H+ + NADH + 5,8,11-Tetradecatrienoyl Coenzyme A | mitochondria | - | ACADVL and HADHA and HADHB | 20195903, 20490924
Fatty Acid Beta Oxidation (C14:3->C12:3), Mitochondrial | CoA + FAD + H2O + NAD+ + 5,8,11-Tetradecatrienoyl Coenzyme A -> acetyl-CoA + FADH2 + H+ + NADH + 3,6,9-Dodecatrienoyl Coenzyme A | mitochondria | - | ACADVL and HADHA and HADHB | 20195903, 20490924
Isomerization (C12:3), Mitochondrial | 3,6,9-Dodecatrienoyl Coenzyme A -> 2,6,9-Dodecatrienoyl Coenzyme A | mitochondria | - | ECI1 | -
Fatty Acid Beta Oxidation (C12:3->C10:2), Mitochondrial | CoA + H2O + NAD+ + 2,6,9-Dodecatrienoyl Coenzyme A -> acetyl-CoA + H+ + NADH + 4,7-Decadienoyl Coenzyme A | mitochondria | - | ECHS1 and HADH and ACAA2 | 20195903, 20490924
Fatty Acid Beta Oxidation (C10:2->C10:3), Mitochondrial | FAD + 4,7-Decadienoyl Coenzyme A -> FADH2 + 2,4,7-Decatrienoyl Coenzyme A | mitochondria | - | ACADM | 15337167
Fatty Acid Beta Oxidation (C10:3->C10:2), Mitochondrial | H+ + NADPH + 2,4,7-Decatrienoyl Coenzyme A -> NADP+ + 3,7-Decadienoyl Coenzyme A | mitochondria | - | DECR1 | 7818482
Isomerization (C10:2), Mitochondrial | 3,7-Decadienoyl Coenzyme A -> 2,7-Decadienoyl Coenzyme A | mitochondria | - | ECI1 | -
Fatty Acid Beta Oxidation (C10:2->C8:1), Mitochondrial | CoA + H2O + NAD+ + 2,7-Decadienoyl Coenzyme A -> acetyl-CoA + H+ + NADH + 5-Octenoyl Coenzyme A | mitochondria | - | ECHS1 and HADH and ACAA2 | 20195903, 20490924
Fatty Acid Beta Oxidation (C8:1->C6:1), Mitochondrial | CoA + FAD + H2O + NAD+ + 5-Octenoyl Coenzyme A -> acetyl-CoA + FADH2 + H+ + NADH + 3-Hexenoyl Coenzyme A | mitochondria | - | ACADM and ECHS1 and HADH and ACAA2 | 20195903, 20490924
Isomerization (C6:1), Mitochondrial | 3-Hexenoyl Coenzyme A -> (2E)-hexenoyl-CoA | mitochondria | - | ECI1 | -
Hydrolysis of 7, 10, 13-Hexadecatrienoylcoa to 7, 10, 13-Hexadecatrienoic Acid | H2O + 7,10,13-Hexadecatrienoyl Coenzyme A -> CoA + H+ + (Z,Z,Z)-7,10,13-Hexadecatrienoic Acid | mitochondria | 3.1.2.2 | ACOT7 or ACOT8 or ACOT13 or ACOT2 | 11755680
Beta Oxidation Fatty Acid | 5 CoA + 4 FAD + 5 H2O + 5 NAD+ + oleoyl-CoA -> 5 acetyl-CoA + 4 FADH2 + 5 H+ + 5 NADH + octanoyl-CoA | mitochondria | 4.2.1.74 | ACADM or ACADS | -
Arachidonic Acid Transport into the Mitochondria | arachidonyl-carnitine [cytosol] <-> arachidonyl-carnitine [mitochondria] | several | - | SLC25A20 | 14598172
Transport into the Mitochondria (Carnitine) | (7Z,10Z,13Z,16Z,19Z)-docosapentaenoylcarnitine [cytosol] <-> (7Z,10Z,13Z,16Z,19Z)-docosapentaenoylcarnitine [mitochondria] | several | - | SLC25A20 | -
Transport into the Mitochondria (Carnitine) | (4Z,7Z,10Z,13Z,16Z)-docosapentaenoylcarnitine [cytosol] <-> (4Z,7Z,10Z,13Z,16Z)-docosapentaenoylcarnitine [mitochondria] | several | 3.5.4.12 | SLC25A20 | -
Transport into the Mitochondria (Carnitine) | eicosatrienoylcarnitine [cytosol] <-> eicosatrienoylcarnitine [mitochondria] | several | - | SLC25A20 | -
4, 8 Dimethylnonanoyl Carnitine Transport, Mitochondrial | 4,8-dimethylnonanoylcarnitine [cytosol] <-> 4,8-dimethylnonanoylcarnitine [mitochondria] | several | 2.3.1.21 | - | 9299016, 9819701
Transport of 8Z,11Z,14Z,17Z-Eicosatetraenoylcarnitine, Mitochondrial | (8Z,11Z,14Z,17Z)-eicosatetraenoylcarnitine [cytosol] <-> (8Z,11Z,14Z,17Z)-eicosatetraenoylcarnitine [mitochondria] | several | - | SLC25A20 | -
Fatty-Acid- Coenzyme A Ligase | ATP + CoA + elaidate <-> (2E)-octadecenoyl-CoA + AMP + PPi | cytosol | 6.2.1.3 | ACSL1 | 15292367
Carnitine O-Palmitoyltransferase | (2E)-octadecenoyl-CoA + L-carnitine <-> (9E)-octadecenoylcarnitine + CoA | cytosol | 2.3.1.21 | CPT1A or CPT1B | -
Transport of (9E)-Octadecenoylcarnitine, Mitochondrial | (9E)-octadecenoylcarnitine [cytosol] <-> (9E)-octadecenoylcarnitine [mitochondria] | several | 2.3.1.21 | SLC25A20 | -
Beta Oxidation of Long Chain Fatty Acid (Odd Chain) | 7 CoA + 7 FAD + 7 H2O + heptadecanoyl-CoA + 7 NAD+ -> 7 acetyl-CoA + 7 FADH2 + 7 H+ + 7 NADH + propanoyl-CoA | mitochondria | 1.3.99.3 | ACADM | 2565344
Beta Oxidation of Fatty Acid | 5 CoA + 3 FAD + 5 H2O + linoleoyl-CoA + 5 NAD+ -> 5 acetyl-CoA + 3 FADH2 + 5 H+ + 5 NADH + octanoyl-CoA | mitochondria | 4.2.1.74 | ACADM or ACADS | -
Beta Oxidation of Fatty Acid | (6Z,9Z)-octadecadienoyl-CoA + 5 CoA + 3 FAD + 5 H2O + 5 NAD+ -> 5 acetyl-CoA + 3 FADH2 + 5 H+ + 5 NADH + octanoyl-CoA | mitochondria | 4.2.1.74 | ACADM or ACADS | -
Beta Oxidation of Long Chain Fatty Acid | CoA + eicosanoyl-CoA + FAD + H2O + NAD+ -> acetyl-CoA + FADH2 + H+ + NADH + stearoyl-CoA | mitochondria | 4.2.1.74 | ACADM or ACADS | -
Beta Oxidation of Long Chain Fatty Acid | CoA + FAD + H2O + NAD+ + stearoyl-CoA -> acetyl-CoA + FADH2 + H+ + NADH + palmitoyl-CoA | mitochondria | 1.3.99.3 | ACADM or ACADS | 2565344, 3035565
Beta Oxidation of Long Chain Fatty Acid | 7 CoA + 7 FAD + 7 H2O + 7 NAD+ + palmitoyl-CoA -> 8 acetyl-CoA + 7 FADH2 + 7 H+ + 7 NADH | mitochondria | 1.3.99.3 | ACADM or ACADS | 2565344, 3035565
Beta Oxidation of Long Chain Fatty Acid | 4 CoA + 4 FAD + 4 H2O + 4 NAD+ + palmitoyl-CoA -> 4 acetyl-CoA + 4 FADH2 + 4 H+ + 4 NADH + octanoyl-CoA | mitochondria | 4.2.1.74 | ACADM or ACADS | -
Palmitoyl Coenzyme A:Oxygen 2-Oxidoreductase | palmitoyl-CoA + ubiquinone -> (2E)-hexadecenoyl-CoA + ubiquinol | mitochondria | 1.3.99.3 | ACADVL or ACOX3 or ACADM or ACOX1 | 17603022, 1774065, 3597357, 6240978, 7876265
Fatty Acid Beta Oxidation (C16->C14), Mitochondrial | CoA + FAD + H2O + NAD+ + palmitoyl-CoA -> acetyl-CoA + FADH2 + H+ + myristoyl-CoA + NADH | mitochondria | - | ACADVL and HADHA and HADHB | 20195903, 20490924
Beta Oxidation of Long Chain Fatty Acid | 6 CoA + 6 FAD + 6 H2O + myristoyl-CoA + 6 NAD+ -> 7 acetyl-CoA + 6 FADH2 + 6 H+ + 6 NADH | mitochondria | 1.3.99.3 | ACADM or ACADS | 2565344
Trans-Tetradec-2-Enoyl Coenzyme A Reductase | myristoyl-CoA + NADP+ <-> (2E)-tetradecenoyl-CoA + H+ + NADPH | mitochondria | 1.3.1.38 | PECR or MECR | 12654921
Acyl-CoA Oxidase | myristoyl-CoA + ubiquinone -> (2E)-tetradecenoyl-CoA + ubiquinol | mitochondria | 1.3.3.6 | ACOX3 or ACOX1 | 17603022, 1774065, 3597357, 6240978, 7876265
Fatty Acid Beta Oxidation (C14->C12), Mitochondrial | CoA + FAD + H2O + myristoyl-CoA + NAD+ -> acetyl-CoA + FADH2 + H+ + lauroyl-CoA + NADH | mitochondria | - | ACADVL and HADHA and HADHB | 20195903, 20490924
Trans-Dodec-2-Enoyl Coenzyme A Reductase | lauroyl-CoA + NADP+ <-> (2E)-dodecenoyl-CoA + H+ + NADPH | mitochondria | 1.3.1.38 | PECR or MECR | 12654921
Acyl-CoA Oxidase | lauroyl-CoA + ubiquinone -> (2E)-dodecenoyl-CoA + ubiquinol | mitochondria | 1.3.3.6 | ACOX3 or ACOX1 | 17603022, 1774065, 3597357, 6240978, 7876265
Fatty Acid Beta Oxidation (C12->C10), Mitochondrial | CoA + FAD + H2O + lauroyl-CoA + NAD+ -> acetyl-CoA + decanoyl-CoA + FADH2 + H+ + NADH | mitochondria | - | ACADM and ECHS1 and HADH and ACAA2 | 20195903, 20490924
Trans-Dec-2-Enoyl Coenzyme A Reductase | decanoyl-CoA + NADP+ <-> (2E)-decenoyl-CoA + H+ + NADPH | mitochondria | 1.3.1.38 | PECR or MECR | 12654921
Fatty Acid Beta Oxidation (C10:1->C8), Mitochondrial | (2E)-decenoyl-CoA + CoA + H2O + NAD+ -> acetyl-CoA + H+ + NADH + octanoyl-CoA | mitochondria | - | ECHS1 and HADH and ACAA2 | 20195903, 20490924
Acyl-CoA Oxidase | decanoyl-CoA + ubiquinone -> (2E)-decenoyl-CoA + ubiquinol | mitochondria | 1.3.3.6 | ACOX3 or ACOX1 | 17603022, 1774065, 3597357, 6240978, 7876265
Fatty Acid Beta Oxidation (C10->Ohc10), Mitochondrial | decanoyl-CoA + FAD + H2O -> (S)-hydroxydecanoyl-CoA + FADH2 | mitochondria | - | ACADM and ECHS1 | 1730577, 1912723, 7318031
Transport of (S)-3-Hydroxydecanoyl Coenzyme A from Mitochondria into the Cytosol | (S)-hydroxydecanoyl-CoA [mitochondria] <-> (S)-hydroxydecanoyl-CoA [cytosol] | several | - | DBI | 20511713, 11859412, 16908521, 8001684
Production of 3-Ohdecanoylcarnitinec | L-carnitine + (S)-hydroxydecanoyl-CoA <-> CoA + 3-Hydroxydecanoylcarnitine | cytosol | - | CPT1A or CPT1B | -
Fatty Acid Beta Oxidation (C10->C8), Mitochondrial | CoA + decanoyl-CoA + FAD + H2O + NAD+ -> acetyl-CoA + FADH2 + H+ + NADH + octanoyl-CoA | mitochondria | - | ACADM and ECHS1 and HADH and ACAA2 | 20195903, 20490924
Fatty Acid Beta Oxidation (C12->Ohc12), Mitochondrial | FAD + H2O + lauroyl-CoA -> (S)-3-hydroxydodecanoyl-CoA + FADH2 | mitochondria | - | ACADM and ECHS1 | 1730577
Transport of (S)-3-Hydroxydodecanoyl Coenzyme A from Mitochondria into the Cytosol | (S)-3-hydroxydodecanoyl-CoA [mitochondria] <-> (S)-3-hydroxydodecanoyl-CoA [cytosol] | several | - | DBI | 20511713, 11859412, 16908521, 8001684
Production of 3-Ohdodecanoylcarnitinec | L-carnitine + (S)-3-hydroxydodecanoyl-CoA <-> CoA + 3-Hydroxydodecanoylcarnitine | cytosol | - | CPT1A or CPT1B | -
Fatty Acid Beta Oxidation (C14->C14Oh), Mitochondrial | FAD + H2O + myristoyl-CoA -> (S)-3-hydroxytetradecanoyl-CoA + FADH2 | mitochondria | - | ACADVL and HADHA | 11427448
Transport of (S)-3-Hydroxytetradecanoyl Coenzyme A from Mitochondria into the Cytosol | (S)-3-hydroxytetradecanoyl-CoA [mitochondria] <-> (S)-3-hydroxytetradecanoyl-CoA [cytosol] | several | - | DBI | 20511713, 11859412, 16908521, 8001684
Production of 3-Hydroxytetradecanoylcarnitine | L-carnitine + (S)-3-hydroxytetradecanoyl-CoA <-> CoA + 3-Hydroxy-Tetradecanoyl Carnitine | cytosol | - | CPT1A or CPT1B | -
Fatty Acid Beta Oxidation (C16->C16Oh), Mitochondrial | FAD + H2O + palmitoyl-CoA -> FADH2 + 3-Hydroxyhexadecanoyl Coenzyme A | mitochondria | - | ACADVL and HADHA | 9510849
Transport of 3-Hydroxyhexadecanoylcoa from Mitochondria into the Cytosol | 3-Hydroxyhexadecanoyl Coenzyme A [mitochondria] <-> 3-Hydroxyhexadecanoyl Coenzyme A [cytosol] | several | - | DBI | 20511713, 11859412, 16908521, 8001684
Production of 3-Hydroxyhexadecanoylcarnitinec | L-carnitine + 3-Hydroxyhexadecanoyl Coenzyme A <-> CoA + 3-Hydroxyhexadecanoylcarnitine | cytosol | - | CPT1A or CPT1B | -
Fatty Acid Beta Oxidation (C18->C18Oh), Mitochondrial | FAD + H2O + stearoyl-CoA -> FADH2 + (S)-3-Hydroxyoctadecanoyl Coenzyme A | mitochondria | - | ACADVL and HADHA | 11751554
Transport of (S)-3-Hydroxyoctadecanoyl Coenzyme A from Mitochondria into the Cytosol | (S)-3-Hydroxyoctadecanoyl Coenzyme A [mitochondria] <-> (S)-3-Hydroxyoctadecanoyl Coenzyme A [cytosol] | several | - | DBI | 20511713, 11859412, 16908521, 8001684
Production of 3-Hydroxyoctadecanoylcarnitine | L-carnitine + (S)-3-Hydroxyoctadecanoyl Coenzyme A <-> CoA + 3-Hydroxyoctadecanoyl Carnitine | cytosol | - | CPT1A or CPT1B | 7977144
Beta Oxidation of Fatty Acid | CoA + dihomo-gamma-linolenoyl-CoA + FAD + H2O + NAD+ -> acetyl-CoA + FADH2 + gamma-linolenoyl-CoA + H+ + NADH | mitochondria | 4.2.1.74 | ACADM or ACADS | -
Beta Oxidation of Fatty Acid | 5 CoA + gamma-linolenoyl-CoA + 5 H2O + 5 NAD+ + 2 O2 -> 5 acetyl-CoA + 5 H+ + 2 H2O2 + 5 NADH + octanoyl-CoA | mitochondria | 4.2.1.74 | ACADM or ACADS | -
Fatty Acid Beta Oxidation (C18:3->C16:3), Mitochondrial | CoA + FAD + gamma-linolenoyl-CoA + H2O + NAD+ -> acetyl-CoA + FADH2 + H+ + NADH + 4,7,10-Hexadecatrienoyl Coenzyme A | mitochondria | - | ACADVL and HADHA and HADHB | 20195903, 20490924
Fatty Acid Beta Oxidation (C16:3->C16:4), Mitochondrial | FAD + 4,7,10-Hexadecatrienoyl Coenzyme A -> FADH2 + 2,4,7,10-Hexadecatetraenoyl Coenzyme A | mitochondria | - | ACADVL | -
Fatty Acid Beta Oxidation (C16:4->C16:3), Mitochondrial | H+ + NADPH + 2,4,7,10-Hexadecatetraenoyl Coenzyme A -> NADP+ + 3,7,10-Hexadecatrienoyl Coenzyme A | mitochondria | - | DECR1 | 7818482
Isomerization (C16:3), Mitochondrial | 3,7,10-Hexadecatrienoyl Coenzyme A -> 2,7,10-Hexadecatrienoyl Coenzyme A | mitochondria | - | ECI1 | -
Fatty Acid Beta Oxidation (C16:3->C14:2), Mitochondrial | CoA + H2O + NAD+ + 2,7,10-Hexadecatrienoyl Coenzyme A -> acetyl-CoA + H+ + NADH + 5,8-Tetradecadienoyl Coenzyme A | mitochondria | - | HADHA and HADHB | 20195903, 20490924
Fatty Acid Beta Oxidation (C14:2->C12:2), Mitochondrial | CoA + FAD + H2O + NAD+ + 5,8-Tetradecadienoyl Coenzyme A -> acetyl-CoA + FADH2 + H+ + NADH + 3,6-Dodecadienoyl Coenzyme A | mitochondria | - | ACADVL and HADHA and HADHB | 20195903, 20490924
Isomerization (C12:2), Mitochondrial | 3,6-Dodecadienoyl Coenzyme A -> 2,6-Dodecadienoyl Coenzyme A | mitochondria | - | ECI1 | -
Fatty Acid Beta Oxidation (C12:2->C10:1), Mitochondrial | CoA + H2O + NAD+ + 2,6-Dodecadienoyl Coenzyme A -> 4-cis-decenoyl-CoA + acetyl-CoA + H+ + NADH | mitochondria | - | ECHS1 and HADH and ACAA2 | 20195903, 20490924
Acyl Coenzyme A Oxidase | 4-cis-decenoyl-CoA + O2 -> 2-trans-4-cis-decadienoyl-CoA + H2O2 | mitochondria | 1.3.3.6 | ACOX1 | 11356164, 7775433
Reduction (C10:2->C10:1), Mitochondrial | 2-trans-4-cis-decadienoyl-CoA + H+ + NADPH -> NADP+ + trans-3-decenoyl-CoA | mitochondria | - | DECR1 | 7818482
Beta Oxidation Fatty Acid | (8Z,11Z,14Z,17Z)-eicosatetraenoyl-CoA + CoA + FAD + H2O + NAD+ -> (6Z,9Z,12Z,15Z)-octadecatetraenoyl-CoA + acetyl-CoA + FADH2 + H+ + NADH | mitochondria | 4.2.1.74 | ACADM or ACADS | -
Beta Oxidation of Fatty Acid | (6Z,9Z,12Z,15Z)-octadecatetraenoyl-CoA + 5 CoA + FAD + 5 H2O + 5 NAD+ -> 5 acetyl-CoA + FADH2 + 5 H+ + 5 NADH + octanoyl-CoA | mitochondria | 4.2.1.74 | ACADM or ACADS | -
Fatty Acid Beta Oxidation (C18:4->C16:4), Mitochondrial | (6Z,9Z,12Z,15Z)-octadecatetraenoyl-CoA + CoA + FAD + H2O + NAD+ -> acetyl-CoA + FADH2 + H+ + NADH + 4,7,10,13-Hexadecatetraenoyl Coenzyme A | mitochondria | - | ACADVL and HADHA and HADHB | 20195903, 20490924
Fatty Acid Beta Oxidation (C16:4->C16:5), Mitochondrial | FAD + 4,7,10,13-Hexadecatetraenoyl Coenzyme A -> FADH2 + 2,4,7,10,13-Hexadecapentaenoyl Coenzyme A | mitochondria | - | ACADVL | -
Fatty Acid Beta Oxidation (C16:5->C16:4), Mitochondrial | H+ + NADPH + 2,4,7,10,13-Hexadecapentaenoyl Coenzyme A -> NADP+ + 3,7,10,13-Hexadecatetraenoyl Coenzyme A | mitochondria | - | DECR1 | 7818482
Isomerization (C16:4), Mitochondrial | 3,7,10,13-Hexadecatetraenoyl Coenzyme A -> 2,7,10,13-Hexadecatetraenoyl Coenzyme A | mitochondria | - | ECI1 | -
Fatty Acid Beta Oxidation (C16:4->C14:3), Mitochondrial | CoA + H2O + NAD+ + 2,7,10,13-Hexadecatetraenoyl Coenzyme A -> acetyl-CoA + H+ + NADH + 5,8,11-Tetradecatrienoyl Coenzyme A | mitochondria | - | HADHA and HADHB | 20195903, 20490924
Beta Oxidation of Long Chain Fatty Acid | (7Z,10Z,13Z,16Z)-docosatetraenoyl-CoA + CoA + FAD + H2O + NAD+ -> acetyl-CoA + arachidonyl-CoA + FADH2 + H+ + NADH | mitochondria | 4.2.1.74 | ACADM or ACADS | -
Beta Oxidation of Long Chain Fatty Acid | arachidonyl-CoA + 9 CoA + 5 FAD + 9 H2O + 9 NAD+ -> 10 acetyl-CoA + 5 FADH2 + 9 H+ + 9 NADH | mitochondria | 1.3.99.3 | ACADM or ACADS | 2565344, 3035565
Beta Oxidation of Long Chain Fatty Acid | (4Z,7Z,10Z,13Z,16Z)-docosapentaenoyl-CoA + CoA + H2O + NAD+ + O2 -> (5Z,8Z,11Z,14Z,17Z)-eicosapentaenoyl-CoA + acetyl-CoA + H+ + H2O2 + NADH | mitochondria | 4.2.1.74 | ACADM or ACADS | -
Beta Oxidation of Fatty Acid | (5Z,8Z,11Z,14Z,17Z)-eicosapentaenoyl-CoA + CoA + H2O + NAD+ -> (6Z,9Z,12Z,15Z)-octadecatetraenoyl-CoA + acetyl-CoA + H+ + NADH | mitochondria | 4.2.1.74 | ACADM or ACADS | -
Beta Oxidation of Long Chain Fatty Acid | (4Z,7Z,10Z,13Z,16Z,19Z)-docosahexaenoyl-CoA + CoA + H2O + NAD+ -> (5Z,8Z,11Z,14Z,17Z)-eicosapentaenoyl-CoA + acetyl-CoA + H+ + NADH | mitochondria | 4.2.1.74 | ACADM or ACADS | 2565344, 3035565
Beta Oxidation of Long Chain Fatty Acid | (15Z)-tetracosenoyl-CoA + 3 CoA + 3 H2O + 3 NAD+ + 3 O2 -> 3 acetyl-CoA + 3 H+ + 3 H2O2 + 3 NADH + oleoyl-CoA | peroxisome | 4.2.1.74 | (ACAA1 and HSD17B4 and ACOX1) or (ACAA1 and EHHADH and ACOX1) | -
Acetyl Coenzyme A C-Acyltransferase | 3-oxo-all-cis-6,9,12,15,18-tetracosapentaenoyl-CoA + CoA + 2 H+ <-> acetyl-CoA + (7Z,10Z,13Z,16Z)-docosatetraenoyl-CoA | peroxisome | 2.3.1.16 | ACAA1 | 11734209
Beta Oxidation of Long Chain Fatty Acid | CoA + H2O + NAD+ + O2 + (7Z,10Z,13Z,16Z)-docosatetraenoyl-CoA -> acetyl-CoA + arachidonyl-CoA + H+ + H2O2 + NADH | peroxisome | 4.2.1.74 | (ACAA1 and HSD17B4 and ACOX1) or (ACAA1 and EHHADH and ACOX1) | -
Palmitoyl Coenzyme A:L-Carnitine O-Palmitoyltransferase | arachidonyl-CoA + L-carnitine -> CoA + arachidonyl-carnitine | peroxisome | 2.3.1.21 | CPT1A and CPT2 | 1735445, 1988962, 2355017, 6361812, 7892212
Beta Oxidation of Long Chain Fatty Acid | (9Z,12Z,15Z,18Z)-tetracosatetraenoyl-CoA + CoA + H2O + NAD+ + O2 -> acetyl-CoA + H+ + H2O2 + NADH + (7Z,10Z,13Z,16Z)-docosatetraenoyl-CoA | peroxisome | 4.2.1.74 | (ACAA1 and HSD17B4 and ACOX1) or (ACAA1 and EHHADH and ACOX1) | -
Beta Oxidation of Long Chain Fatty Acid | (9Z,12Z,15Z,18Z,21Z)-tetracosapentaenoyl-CoA + CoA + H2O + NAD+ + O2 -> acetyl-CoA + H+ + H2O2 + NADH + (7Z,10Z,13Z,16Z,19Z)-docosapentaenoyl-CoA | peroxisome | 4.2.1.74 | (ACAA1 and HSD17B4 and ACOX1) or (ACAA1 and EHHADH and ACOX1) | -
Beta Oxidation of Long Chain Fatty Acid | (6Z,9Z,12Z,15Z,18Z)-tetracosapentaenoyl-CoA + CoA + H2O + NAD+ + O2 -> (4Z,7Z,10Z,13Z,16Z)-docosapentaenoyl-CoA + acetyl-CoA + H+ + H2O2 + NADH | peroxisome | 4.2.1.74 | (ACAA1 and HSD17B4 and ACOX1) or (ACAA1 and EHHADH and ACOX1) | -
Beta Oxidation of Long Chain Fatty Acid | (4Z,7Z,10Z,13Z,16Z)-docosapentaenoyl-CoA + CoA + H2O + NAD+ + O2 -> acetyl-CoA + H+ + H2O2 + NADH + (5Z,8Z,11Z,14Z,17Z)-eicosapentaenoyl-CoA | peroxisome | 4.2.1.74 | (ACAA1 and HSD17B4 and ACOX1) or (ACAA1 and EHHADH and ACOX1) | -
Beta Oxidation of Long Chain Fatty Acid | CoA + H2O + NAD+ + (5Z,8Z,11Z,14Z,17Z)-eicosapentaenoyl-CoA -> acetyl-CoA + H+ + NADH + (6Z,9Z,12Z,15Z)-octadecatetraenoyl-CoA | peroxisome | 4.2.1.74 | (ACAA1 and EHHADH and ACOX1) or (ACAA1 and HSD17B4 and ACOX1) | -
Beta Oxidation of Long Chain Fatty Acid | 5 CoA + 5 H2O + 5 NAD+ + O2 + (6Z,9Z,12Z,15Z)-octadecatetraenoyl-CoA -> 5 acetyl-CoA + 5 H+ + H2O2 + 5 NADH + octanoyl-CoA | peroxisome | 4.2.1.74 | (ACAA1 and HSD17B4 and ACOX1) or (ACAA1 and EHHADH and ACOX1) | -
Fatty Acid Beta Oxidation (C8->C6), Peroxisomal | CoA + H2O + NAD+ + O2 + octanoyl-CoA -> acetyl-CoA + H+ + H2O2 + hexanoyl-CoA + NADH | peroxisome | - | ACAA1 and EHHADH and HSD17B4 and ACOX1 | 11411544
Fatty Acid Beta Oxidation (C6->C4), Peroxisomal | CoA + H2O + hexanoyl-CoA + NAD+ + O2 -> acetyl-CoA + butyryl-CoA + H+ + H2O2 + NADH | peroxisome | - | ACAA1 and EHHADH and HSD17B4 and ACOX1 | 11356164
Fatty Acid Beta Oxidation (C18:4->C16:4), Peroxisomal | CoA + H2O + NAD+ + O2 + (6Z,9Z,12Z,15Z)-octadecatetraenoyl-CoA -> acetyl-CoA + H+ + H2O2 + NADH + 4,7,10,13-Hexadecatetraenoyl Coenzyme A | peroxisome | - | ACAA1 and EHHADH and HSD17B4 and ACOX1 | 20558530
Fatty Acid Beta Oxidation (C16:4->C16:5), Peroxisomal | O2 + 4,7,10,13-Hexadecatetraenoyl Coenzyme A -> H2O2 + 2,4,7,10,13-Hexadecapentaenoyl Coenzyme A | peroxisome | - | ACOX1 | 18536048, 17458872
Fatty Acid Beta Oxidation (C16:5->C16:4), Peroxisomal | H+ + NADPH + 2,4,7,10,13-Hexadecapentaenoyl Coenzyme A -> NADP+ + 3,7,10,13-Hexadecatetraenoyl Coenzyme A | peroxisome | - | DECR2 | 11514237
Isomerization (C16:4), Peroxisomal | 3,7,10,13-Hexadecatetraenoyl Coenzyme A -> 2,7,10,13-Hexadecatetraenoyl Coenzyme A | peroxisome | - | EHHADH or ECI2 | 2303409, 10419495
Fatty Acid Beta Oxidation (C16:4->C14:3), Peroxisomal | CoA + H2O + NAD+ + 2,7,10,13-Hexadecatetraenoyl Coenzyme A -> acetyl-CoA + H+ + NADH + 5,8,11-Tetradecatrienoyl Coenzyme A | peroxisome | - | ACAA1 and EHHADH and HSD17B4 | 7876265, 20558530
Fatty Acid Beta Oxidation (C14:3->C12:3), Peroxisomal | CoA + H2O + NAD+ + O2 + 5,8,11-Tetradecatrienoyl Coenzyme A -> acetyl-CoA + H+ + H2O2 + NADH + 3,6,9-Dodecatrienoyl Coenzyme A | peroxisome | - | ACAA1 and EHHADH and HSD17B4 and ACOX1 | 20558530
Isomerization (C12:3), Peroxisomal | 3,6,9-Dodecatrienoyl Coenzyme A -> 2,6,9-Dodecatrienoyl Coenzyme A | peroxisome | - | EHHADH or ECI2 | 2303409, 10419495
Fatty Acid Beta Oxidation (C12:3->C10:2), Peroxisomal | CoA + H2O + NAD+ + 2,6,9-Dodecatrienoyl Coenzyme A -> acetyl-CoA + H+ + NADH + 4,7-Decadienoyl Coenzyme A | peroxisome | - | ACAA1 and EHHADH and HSD17B4 | 20558530, 20064629
Fatty Acid Beta Oxidation (C10:2->C10:3), Peroxisomal | O2 + 4,7-Decadienoyl Coenzyme A -> H2O2 + 2,4,7-Decatrienoyl Coenzyme A | peroxisome | - | ACOX1 | 18536048, 17458872
Fatty Acid Beta Oxidation (C10:3->C10:2), Peroxisomal | H+ + NADPH + 2,4,7-Decatrienoyl Coenzyme A -> NADP+ + 3,7-Decadienoyl Coenzyme A | peroxisome | - | DECR2 | 11514237
Isomerization (C10:2), Peroxisomal | 3,7-Decadienoyl Coenzyme A -> 2,7-Decadienoyl Coenzyme A | peroxisome | - | EHHADH or ECI2 | 2303409, 10419495
Fatty Acid Beta Oxidation (C10:2->C8:1), Peroxisomal | CoA + H2O + NAD+ + 2,7-Decadienoyl Coenzyme A -> acetyl-CoA + H+ + NADH + 5-Octenoyl Coenzyme A | peroxisome | - | ACAA1 and EHHADH and HSD17B4 | 20558530
Fatty Acid Beta Oxidation (C8:1->C6:1), Peroxisomal | CoA + H2O + NAD+ + O2 + 5-Octenoyl Coenzyme A -> acetyl-CoA + H+ + H2O2 + NADH + 3-Hexenoyl Coenzyme A | peroxisome | - | ACAA1 and EHHADH and HSD17B4 and ACOX1 | 20558530
Isomerization (C6:1), Peroxisomal | 3-Hexenoyl Coenzyme A -> (2E)-hexenoyl-CoA | peroxisome | - | EHHADH or ECI2 | 2303409, 10419495
Fatty Acid Beta Oxidation (C6:1->C4:0), Peroxisomal | (2E)-hexenoyl-CoA + CoA + H2O + NAD+ -> acetyl-CoA + butyryl-CoA + H+ + NADH | peroxisome | - | ACAA1 and EHHADH and HSD17B4 | 20064629
Fatty Acid Beta Oxidation (C22:5->C22:6), Peroxisomal | (4Z,7Z,10Z,13Z,16Z)-docosapentaenoyl-CoA + O2 -> H2O2 + 2,4,7,10,13,16-Docosahexenoyl Coenzyme A | peroxisome | - | ACOX1 | 18536048, 17458872
Fatty Acid Beta Oxidation (C22:6->C22:5), Peroxisomal | H+ + NADPH + 2,4,7,10,13,16-Docosahexenoyl Coenzyme A -> NADP+ + 3,7,10,13,16-Docosapentenoyl Coenzyme A | peroxisome | - | DECR2 | 11514237
Isomerization (C22:5), Peroxisomal | 3,7,10,13,16-Docosapentenoyl Coenzyme A -> 2,7,10,13,16-Docosapentenoyl Coenzyme A | peroxisome | - | EHHADH or ECI2 | 2303409, 10419495
Fatty Acid Beta Oxidation (C22:5->C20:4), Peroxisomal | CoA + H2O + NAD+ + 2,7,10,13,16-Docosapentenoyl Coenzyme A -> acetyl-CoA + H+ + NADH + 5,8,11,14-Eicosatetraenoyl Coenzyme A | peroxisome | - | ACAA1 and EHHADH and HSD17B4 | 20064629
Fatty Acid Beta Oxidation (C20:4->C20:5), Peroxisomal | O2 + 5,8,11,14-Eicosatetraenoyl Coenzyme A -> H2O2 + 2,5,8,11,14-Eicosapentaenoyl Coenzyme A | peroxisome | - | ACOX1 | 18536048, 17458872
Fatty Acid Beta Oxidation (C20:5->C18:4), Peroxisomal | CoA + H2O + NAD+ + 2,5,8,11,14-Eicosapentaenoyl Coenzyme A -> acetyl-CoA + H+ + NADH + 3,6,9,12-Octadecatetraenoyl Coenzyme A | peroxisome | - | ACAA1 and EHHADH and HSD17B4 | 20064629
Isomerization (C18:4), Peroxisomal | 3,6,9,12-Octadecatetraenoyl Coenzyme A -> 2,6,9,12-Octadecatetraenoyl Coenzyme A | peroxisome | - | EHHADH or ECI2 | 2303409, 10419495
Fatty Acid Beta Oxidation (C18:4->C16:3), Peroxisomal | CoA + H2O + NAD+ + 2,6,9,12-Octadecatetraenoyl Coenzyme A -> acetyl-CoA + H+ + NADH + 4,7,10-Hexadecatrienoyl Coenzyme A | peroxisome | - | ACAA1 and EHHADH and HSD17B4 | 20064629
Fatty Acid Beta Oxidation (C16:3->C16:4), Peroxisomal | O2 + 4,7,10-Hexadecatrienoyl Coenzyme A -> H2O2 + 2,4,7,10-Hexadecatetraenoyl Coenzyme A | peroxisome | - | ACOX1 | 18536048, 17458872
Fatty Acid Beta Oxidation (C16:4->C16:3), Peroxisomal | H+ + NADPH + 2,4,7,10-Hexadecatetraenoyl Coenzyme A -> NADP+ + 3,7,10-Hexadecatrienoyl Coenzyme A | peroxisome | - | DECR2 | 11514237
Isomerization (C16:3), Peroxisomal | 3,7,10-Hexadecatrienoyl Coenzyme A -> 2,7,10-Hexadecatrienoyl Coenzyme A | peroxisome | - | EHHADH or ECI2 | 2303409, 10419495
Fatty Acid Beta Oxidation (C16:3->C14:2), Peroxisomal | CoA + H2O + NAD+ + 2,7,10-Hexadecatrienoyl Coenzyme A -> acetyl-CoA + H+ + NADH + 5,8-Tetradecadienoyl Coenzyme A | peroxisome | - | ACAA1 and EHHADH and HSD17B4 | 20558530
Fatty Acid Beta Oxidation (C14:2->C12:2), Peroxisomal | CoA + H2O + NAD+ + O2 + 5,8-Tetradecadienoyl Coenzyme A -> acetyl-CoA + H+ + H2O2 + NADH + 3,6-Dodecadienoyl Coenzyme A | peroxisome | - | ACAA1 and EHHADH and HSD17B4 and ACOX1 | 20558530
Isomerization (C12:2), Peroxisomal | 3,6-Dodecadienoyl Coenzyme A -> 2,6-Dodecadienoyl Coenzyme A | peroxisome | - | EHHADH or ECI2 | 2303409, 10419495
Fatty Acid Beta Oxidation (C12:2->C10:1), Peroxisomal | CoA + H2O + NAD+ + 2,6-Dodecadienoyl Coenzyme A -> 4-cis-decenoyl-CoA + acetyl-CoA + H+ + NADH | peroxisome | - | ACAA1 and EHHADH and HSD17B4 | 20558530
RE1519X | 4-cis-decenoyl-CoA + FAD -> 2-trans-4-cis-decadienoyl-CoA + FADH2 | peroxisome | 1.3.99.13 | ACOX3 or ACOX1 | 10407780, 11356167, 8973539
Fatty Acid Beta Oxidation (C10:2->C10:1), Peroxisomal | 2-trans-4-cis-decadienoyl-CoA + H+ + NADPH -> NADP+ + trans-3-decenoyl-CoA | peroxisome | - | DECR2 | 11514237
Fatty Acid Beta Oxidation (C10:1->C10:2), Peroxisomal | 4-cis-decenoyl-CoA + O2 -> 2-trans-4-cis-decadienoyl-CoA + H2O2 | peroxisome | - | ACOX1 | 18536048, 17458872
Beta Oxidation of Long Chain Fatty Acid | (6Z,9Z,12Z,15Z,18Z,21Z)-tetracosahexaenoyl-CoA + CoA + H2O + NAD+ + O2 -> (4Z,7Z,10Z,13Z,16Z,19Z)-docosahexaenoyl-CoA + acetyl-CoA + H+ + H2O2 + NADH | peroxisome | 4.2.1.74 | (ACAA1 and HSD17B4 and ACOX1) or (ACAA1 and EHHADH and ACOX1) | -
Beta Oxidation of Long Chain Fatty Acid | (4Z,7Z,10Z,13Z,16Z,19Z)-docosahexaenoyl-CoA + CoA + H2O + NAD+ -> acetyl-CoA + H+ + NADH + (5Z,8Z,11Z,14Z,17Z)-eicosapentaenoyl-CoA | peroxisome | 4.2.1.74 | (ACAA1 and HSD17B4 and ACOX1) or (ACAA1 and EHHADH and ACOX1) | -
Beta Oxidation of Long Chain Fatty Acid | CoA + H2O + hexacosanoyl-CoA + NAD+ + O2 -> acetyl-CoA + H+ + H2O2 + NADH + tetracosanoyl-CoA | peroxisome | 4.2.1.74 | (ACAA1 and HSD17B4 and ACOX1) or (ACAA1 and EHHADH and ACOX1) | -
Beta Oxidation of Long Chain Fatty Acid | 2 CoA + 2 H2O + 2 NAD+ + 2 O2 + tetracosanoyl-CoA -> 2 acetyl-CoA + eicosanoyl-CoA + 2 H+ + 2 H2O2 + 2 NADH | peroxisome | 4.2.1.74 | (ACAA1 and HSD17B4 and ACOX1) or (ACAA1 and EHHADH and ACOX1) | -
Beta Oxidation of Long Chain Fatty Acid | CoA + eicosanoyl-CoA + H2O + NAD+ + O2 -> acetyl-CoA + H+ + H2O2 + NADH + stearoyl-CoA | peroxisome | 4.2.1.74 | (ACAA1 and HSD17B4 and ACOX1) or (ACAA1 and EHHADH and ACOX1) | -
Beta Oxidation of Long Chain Fatty Acid | CoA + H2O + NAD+ + O2 + stearoyl-CoA -> acetyl-CoA + H+ + H2O2 + NADH + palmitoyl-CoA | peroxisome | 2.3.1.16 | (ACAA1 and HSD17B4 and ACOX1) or (ACAA1 and EHHADH and ACOX1) | -
Beta Oxidation of Long Chain Fatty Acid | 4 CoA + 4 H2O + 4 NAD+ + 4 O2 + palmitoyl-CoA -> 4 acetyl-CoA + 4 H+ + 4 H2O2 + 4 NADH + octanoyl-CoA | peroxisome | 4.2.1.74 | (ACAA1 and HSD17B4 and ACOX1) or (ACAA1 and EHHADH and ACOX1) | -
Palmitoyl Coenzyme A:L-Carnitine O-Palmitoyltransferase | L-carnitine + palmitoyl-CoA <-> CoA + L-palmitoylcarnitine | peroxisome | 2.3.1.21 | CPT1A and CPT2 | 1735445, 1988962, 2355017, 6361812, 7892212
Fatty Acid Beta Oxidation (C16->C14), Peroxisomal | CoA + H2O + NAD+ + O2 + palmitoyl-CoA -> acetyl-CoA + H+ + H2O2 + myristoyl-CoA + NADH | peroxisome | - | ACAA1 and EHHADH and HSD17B4 and ACOX1 | 11411544, 7876265
Fatty Acid Beta Oxidation (C14->C12), Peroxisomal | CoA + H2O + myristoyl-CoA + NAD+ + O2 -> acetyl-CoA + H+ + H2O2 + lauroyl-CoA + NADH | peroxisome | - | ACAA1 and EHHADH and HSD17B4 and ACOX1 | 11411544
Fatty Acid Beta Oxidation (C12->C10), Peroxisomal | CoA + H2O + lauroyl-CoA + NAD+ + O2 -> acetyl-CoA + decanoyl-CoA + H+ + H2O2 + NADH | peroxisome | - | ACAA1 and EHHADH and HSD17B4 and ACOX1 | 11411544
Fatty Acid Beta Oxidation (C10->C8), Peroxisomal | CoA + decanoyl-CoA + H2O + NAD+ + O2 -> acetyl-CoA + H+ + H2O2 + NADH + octanoyl-CoA | peroxisome | - | ACAA1 and EHHADH and HSD17B4 and ACOX1 | 11411544
Fatty Acid Beta Oxidation (C24->C22), Peroxisomal | CoA + H2O + NAD+ + O2 + tetracosanoyl-CoA -> acetyl-CoA + docosanoyl-CoA + H+ + H2O2 + NADH | peroxisome | - | ACAA1 and EHHADH and HSD17B4 and ACOX1 | -
Fatty Acid Beta Oxidation (C22->C20), Peroxisomal | CoA + docosanoyl-CoA + H2O + NAD+ + O2 -> acetyl-CoA + eicosanoyl-CoA + H+ + H2O2 + NADH | peroxisome | - | ACAA1 and EHHADH and HSD17B4 and ACOX1 | 11124748

Subsystem: Fatty acid oxidation